Pathway: Metabolic pathways - Oncorhynchus kisutch (coho salmon) (part 13 of 15)
KEGG pathway oki01100
Organism: Oncorhynchus kisutch (coho salmon) (Eukaryotes > Animals > Fishes > other Teleostei)
Genes are placed on KEGG's reference pathway by orthology. The organism may not use every step.

## Further reactions
- Acyl-[acyl-carrier protein] <=> trans-2,3-Dehydroacyl-[acyl-carrier protein]. Acyl-[acyl-carrier protein] + NADP+ <=> trans-2,3-Dehydroacyl-[acyl-carrier protein] + NADPH + H+ (R01404, EC 1.3.1.-). Catalysed by fatty acid synthase, animal type: fasn, 109900064; mitochondrial enoyl-[acyl-carrier protein] reductase / trans-2-enoyl-CoA reductase: 109866724, mecr.
- D-Xylose <=> D-Xylonolactone. D-Xylose + NADP+ <=> D-Xylonolactone + NADPH + H+ (R01430, EC 1.1.1.179). Catalysed by dihydrodiol dehydrogenase / D-xylose 1-dehydrogenase (NADP): 109887167, dhdh.2 (109887179), 109902841.
- D-Xylose <=> Xylitol. Xylitol + NADP+ <=> D-Xylose + NADPH + H+ (R01431, EC 1.1.1.21). Catalysed by aldehyde reductase: 109864332, 109896780.
- D-Xylose <=> D-Xylulose (R01432, EC 5.3.1.5). Catalysed by xylose isomerase: 109901879.
- Cob(I)alamin <=> Cobamide coenzyme. ATP + Cob(I)alamin <=> Triphosphate + Cobamide coenzyme (R01492, EC 2.5.1.17). Catalysed by cob(I)alamin adenosyltransferase: mmab.
- Deoxycytidine <=> dCMP. dCMP + H2O <=> Deoxycytidine + Orthophosphate (R01664, EC 3.1.3.5, 3.1.3.89). Catalysed by 5'-nucleotidase: nt5m, 109866363, 109867263, 109868469, 109873717, 109883907, nt5c1aa, nt5c2a, 109893768, 109894946, 109896623, 109900888, 109904522; 5'-deoxynucleotidase: hddc2; 5'-nucleotidase: nt5e, 109893981, 109900630.
- Deoxycytidine <=> dCMP. ATP + Deoxycytidine <=> ADP + dCMP (R01666, EC 2.7.1.74). Catalysed by deoxycitidine/deoxyadenosine/deoxyguanosine kinase: dck, zgc:110540.
- Butanoic acid <=> Butanoyl-CoA. ATP + Butanoic acid + CoA <=> AMP + Diphosphate + Butanoyl-CoA (R01176, EC 6.2.1.2). Catalysed by medium-chain acyl-CoA synthetase: acsm3 (109881506).
- Pyridoxal <=> 4-Pyridoxate. Pyridoxal + Oxygen + H2O <=> 4-Pyridoxate + Hydrogen peroxide (R01709, EC 1.2.3.1). Catalysed by aldehyde oxidase: aox6, aox5.
- Pyridoxal <=> Pyridoxamine. Pyridoxamine + H2O + Oxygen <=> Pyridoxal + Ammonia + Hydrogen peroxide (R01710, EC 1.4.3.5). Catalysed by pyridoxamine 5'-phosphate oxidase: pnpo, 109870280.
- Pyridoxal <=> Pyridoxine. Pyridoxine + Oxygen <=> Pyridoxal + Hydrogen peroxide (R01711, EC 1.4.3.5). Catalysed by pyridoxamine 5'-phosphate oxidase: pnpo, 109870280.
- (R)-S-Lactoylglutathione <=> (R)-Lactate. (R)-S-Lactoylglutathione + H2O <=> Glutathione + (R)-Lactate (R01736, EC 3.1.2.6). Catalysed by hydroxyacylglutathione hydrolase: hagh (109877017).
- D-Sorbitol <=> alpha-D-Glucose. D-Sorbitol + NADP+ <=> alpha-D-Glucose + NADPH + H+ (R01787, EC 1.1.1.21). Catalysed by aldehyde reductase: 109864332, 109896780.
- Sedoheptulose <=> Sedoheptulose 7-phosphate. ATP + Sedoheptulose <=> ADP + Sedoheptulose 7-phosphate (R01844, EC 2.7.1.14). Catalysed by sedoheptulokinase: shpk (109892753).
- D-Glucosamine <=> D-Glucosamine 6-phosphate. ATP + D-Glucosamine <=> ADP + D-Glucosamine 6-phosphate (R01961, EC 2.7.1.1). Catalysed by hexokinase: 109865768, 109881999, 109888971, 109889444, 109892139, 109896080, hk1, hkdc1.
- Histamine <=> Imidazole-4-acetaldehyde. Histamine + Oxygen + H2O <=> Imidazole-4-acetaldehyde + Ammonia + Hydrogen peroxide (R02150, EC 1.4.3.22). Catalysed by diamine oxidase: aoc1, 109908743.
- Imidazole-4-acetaldehyde <=> Imidazole-4-acetate. Imidazole-4-acetaldehyde + NAD+ + H2O <=> Imidazole-4-acetate + NADH + H+ (R04065, EC 1.2.1.3). Catalysed by aldehyde dehydrogenase (NAD+): aldh3a2b, 109876466, 109876471, 109883854, aldh16a1, 109901850, 109905018, 109907444; aldehyde dehydrogenase family 9 member A1: aldh9a1b, 109902815; aldehyde dehydrogenase family 7 member A1: aldh7a1.
- N-Methylhistamine <=> Methylimidazole acetaldehyde. N-Methylhistamine + H2O + Oxygen <=> Methylimidazole acetaldehyde + Ammonia + Hydrogen peroxide (R04674, EC 1.4.3.22, 1.4.3.4). Catalysed by monoamine oxidase: 109868164, 109870689, maoa; diamine oxidase: aoc1, 109908743.
- Methylimidazole acetaldehyde <=> Methylimidazoleacetic acid. Methylimidazole acetaldehyde + NAD+ + H2O <=> Methylimidazoleacetic acid + NADH + H+ (R04996, EC 1.2.1.5). Catalysed by aldehyde dehydrogenase (NAD(P)+): aldh3b4, 109892284, 109893596.
- 5alpha-Pregnane-3,20-dione <=> Progesterone. 5alpha-Pregnane-3,20-dione + NADP+ <=> Progesterone + NADPH + H+ (R02208, EC 1.3.1.22). Catalysed by 3-oxo-5-alpha-steroid 4-dehydrogenase 1: srd5a1; 3-oxo-5-alpha-steroid 4-dehydrogenase 2: 109865644, 109890015, srd5a2b; 3-oxo-5-alpha-steroid 4-dehydrogenase 3 / polyprenol reductase: srd5a3.
- Prostaglandin H2 <=> Prostaglandin G2. Prostaglandin H2 + Acceptor + H2O <=> Prostaglandin G2 + Reduced acceptor (R00073, EC 1.14.99.1). Catalysed by prostaglandin-endoperoxide synthase 1: ptgs1 (109877611), 109895738; prostaglandin-endoperoxide synthase 2: ptgs2a (109871539), 109874966, 109898162, ptgs2b (109902882).
- Prostaglandin G2 <=> Arachidonate. Arachidonate + 2 Oxygen <=> Prostaglandin G2 (R01590, EC 1.14.99.1). Catalysed by prostaglandin-endoperoxide synthase 1: ptgs1, 109895738; prostaglandin-endoperoxide synthase 2: ptgs2a, 109874966, 109898162, ptgs2b.
- Arachidonate <=> Phosphatidylcholine. Phosphatidylcholine + H2O <=> 1-Acyl-sn-glycero-3-phosphocholine + Arachidonate (R01317, EC 3.1.1.4). Catalysed by secretory phospholipase A2: 109865954, 109877064, pla2g1b, 109878434, 109879864, 109881937, pla2g12b, 109889298, pla2g3, 109892249, 109895093, 109897603, 109904849, 109909428, 116358891, 116364344; phospholipase B1, membrane-associated: 109866435, 109900910, si:dkey-177p2.18, 116374729; cytosolic phospholipase A2: pla2g4aa, pla2g4f.1, 109898161, 109899096, pla2g4ab, 109906823, 116354066; calcium-independent phospholipase A2: 109884205, 116352991; HRAS-like suppressor 3: 109874224, 109879827, 109887793, plaat1l, 109910276, 116353333.
- Arachidonate <=> 12(S)-HPETE. Arachidonate + Oxygen <=> 12(S)-HPETE (R01596, EC 1.13.11.31). Catalysed by arachidonate 12-lipoxygenase: 109882634, alox12 (109896866).
- 12(S)-HPETE <=> Hepoxilin A3 (R07039, EC 5.4.4.7). Catalysed by hydroperoxy icosatetraenoate dehydratase/isomerase: si:dkey-17e16.9 (109866271).
- 12(S)-HPETE <=> Hepoxilin B3 (R07040, EC 5.4.4.7). Catalysed by hydroperoxy icosatetraenoate dehydratase/isomerase: si:dkey-17e16.9.
- Arachidonate <=> 14,15-EET. Arachidonate + Oxygen + NADPH + H+ <=> 14,15-EET + NADP+ + H2O (R07048, EC 1.14.14.1). Catalysed by cytochrome P450 family 2 subfamily J: 109898106.
- 14,15-EET <=> 14,15-DHET. 14,15-EET + H2O <=> 14,15-DHET (R07108, EC 3.3.2.10). Catalysed by soluble epoxide hydrolase / lipid-phosphate phosphatase: ephx2, 109904342.
- Arachidonate <=> 11,12-EET. Arachidonate + Oxygen + NADPH + H+ <=> 11,12-EET + NADP+ + H2O (R07050, EC 1.14.14.1). Catalysed by cytochrome P450 family 2 subfamily J: 109898106.
- 11,12-EET <=> 11,12-DHET. 11,12-EET + H2O <=> 11,12-DHET (R07109, EC 3.3.2.10). Catalysed by soluble epoxide hydrolase / lipid-phosphate phosphatase: ephx2, 109904342.
- Arachidonate <=> 8,9-EET. Arachidonate + Oxygen + NADPH + H+ <=> 8,9-EET + NADP+ + H2O (R07051, EC 1.14.14.1). Catalysed by cytochrome P450 family 2 subfamily J: 109898106.
- 8,9-EET <=> 8,9-DHET. 8,9-EET + H2O <=> 8,9-DHET (R07110, EC 3.3.2.10). Catalysed by soluble epoxide hydrolase / lipid-phosphate phosphatase: ephx2, 109904342.
- Arachidonate <=> 5,6-EET. Arachidonate + Oxygen + NADPH + H+ <=> 5,6-EET + NADP+ + H2O (R07052, EC 1.14.14.1). Catalysed by cytochrome P450 family 2 subfamily J: 109898106.
- 5,6-EET <=> 5,6-DHET. 5,6-EET + H2O <=> 5,6-DHET (R07111, EC 3.3.2.10). Catalysed by soluble epoxide hydrolase / lipid-phosphate phosphatase: ephx2, 109904342.
- Arachidonate <=> 8(S)-HPETE. Arachidonate + Oxygen <=> 8(S)-HPETE (R07053, EC 1.13.11.-). Catalysed by arachidonate 15-lipoxygenase (second type) / 8-lipoxygenase (S-type): 109876668, 109877031, 109877533, 109877599, 116352906.
- Prostaglandin H2 <=> Prostaglandin I2 (R02267, EC 5.3.99.4). Catalysed by prostacyclin synthase: 109890241, 109891606, ptgis (109893421), 109895364.
- Prostaglandin D2 <=> Prostaglandin H2. Prostaglandin H2 <=> Prostaglandin D2 (R02266, EC 5.3.99.2). Catalysed by prostaglandin-H2 D-isomerase: 109873233, 109874020, 109900128, 109909669; prostaglandin-H2 D-isomerase / glutathione transferase: hpgds.
- Thromboxane A2 <=> Prostaglandin H2. Prostaglandin H2 <=> Thromboxane A2 (R02268, EC 5.3.99.5). Catalysed by thromboxane-A synthase: tbxas1 (109867362).
- Nicotinamide-beta-riboside <=> Nicotinamide. Nicotinamide-beta-riboside + Orthophosphate <=> Nicotinamide + alpha-D-Ribose 1-phosphate (R02294, EC 2.4.2.1). Catalysed by purine-nucleoside phosphorylase: 109867745, 109874780, 109882428, pnp6, pnp4a, 109896923, pnp4b, 109906393.
- Nicotinamide-beta-riboside <=> Nicotinamide D-ribonucleotide. Nicotinamide D-ribonucleotide + H2O <=> Nicotinamide-beta-riboside + Orthophosphate (R02323, EC 3.1.3.5). Catalysed by 5'-nucleotidase: nt5m, 109866363, 109867263, 109868469, 109873717, 109883907, nt5c1aa, nt5c2a, 109893768, 109894946, 109896623, 109900888, 109904522; 5'-nucleotidase: nt5e, 109893981, 109900630.
- Nicotinamide D-ribonucleotide <=> NAD+. NAD+ + H2O <=> AMP + Nicotinamide D-ribonucleotide (R00103, EC 3.6.1.22, 3.6.1.9). Catalysed by ectonucleotide pyrophosphatase/phosphodiesterase family member 1/3: 109866331, enpp1, 109907495; NAD+ diphosphatase: nudt13, nudt12.
- Nicotinamide D-ribonucleotide <=> NAD+. ATP + Nicotinamide D-ribonucleotide <=> Diphosphate + NAD+ (R00137, EC 2.7.7.1, 2.7.7.18). Catalysed by nicotinamide mononucleotide adenylyltransferase: nmnat3, 109872394, 109875045, nmnat1.
- Nicotinamide D-ribonucleotide <=> Nicotinamide. Nicotinamide D-ribonucleotide + Diphosphate <=> Nicotinamide + 5-Phospho-alpha-D-ribose 1-diphosphate (R01271, EC 2.4.2.12). Catalysed by nicotinamide phosphoribosyltransferase: 109864323, 109867082, 109896755, nampt2 (109896974).
- Nicotinamide-beta-riboside <=> Nicotinamide D-ribonucleotide. ATP + Nicotinamide-beta-riboside <=> ADP + Nicotinamide D-ribonucleotide (R02324, EC 2.7.1.22). Catalysed by nicotinamide/nicotinate riboside kinase: 109874590, mibp2, nmrk1, 109902419.
- Bilirubin <=> Bilirubin beta-diglucuronide. 2 UDP-glucuronate + Bilirubin <=> 2 UDP + Bilirubin beta-diglucuronide (R02389, EC 2.4.1.17). Catalysed by glucuronosyltransferase: 109870853, 109871863, 109875977, 109877153, 109878359, 109880398, 109881055, 109881058, 109886171, 109887049, 109892642, 109895081, 109897092, 109899503, 116356321.
- Bilirubin <=> Biliverdin. Bilirubin + NAD+ <=> Biliverdin + NADH + H+ (R02391, EC 1.3.1.24). Catalysed by biliverdin reductase: 109872337, blvra (109874927).
- Bilirubin <=> Biliverdin. Bilirubin + NADP+ <=> Biliverdin + NADPH + H+ (R02393, EC 1.3.1.24). Catalysed by biliverdin reductase: 109872337, blvra.
- Cysteamine <=> Hypotaurine. Cysteamine + Oxygen <=> Hypotaurine (R02467, EC 1.13.11.19). Catalysed by cysteamine dioxygenase: 109883661, 109890005, 109899763, 116362192.
- Deoxycytidine <=> Deoxyuridine. Deoxycytidine + H2O <=> Deoxyuridine + Ammonia (R02485, EC 3.5.4.5). Catalysed by cytidine deaminase: cda, 109890140, zgc:103586, 109908228; cytidine deaminase: cdadc1.
- Deoxyuridine <=> dUMP. ATP + Deoxyuridine <=> ADP + dUMP (R02099, EC 2.7.1.21). Catalysed by thymidine kinase: 109885461, 109886357, 109895504, 116358972, 116368452.
- Deoxyuridine <=> dUMP. dUMP + H2O <=> Deoxyuridine + Orthophosphate (R02102, EC 3.1.3.5, 3.1.3.89). Catalysed by 5'-nucleotidase: nt5m, 109866363, 109867263, 109868469, 109873717, 109883907, nt5c1aa, nt5c2a, 109893768, 109894946, 109896623, 109900888, 109904522; 5'-deoxynucleotidase: hddc2; 5'-nucleotidase: nt5e, 109893981, 109900630.
- Deoxyuridine <=> Uracil. Deoxyuridine + Orthophosphate <=> Uracil + 2-Deoxy-D-ribose 1-phosphate (R02484, EC 2.4.2.3, 2.4.2.4, 2.4.2.1). Catalysed by uridine phosphorylase: 109866001, 109871443, 109882685, 116352699; thymidine phosphorylase: 109877293, 116360621, 116360622, 116366744, 116370852; purine-nucleoside phosphorylase: 109867745, 109874780, 109882428, pnp6, pnp4a, 109896923, pnp4b, 109906393.
- (R)-Lactaldehyde <=> Methylglyoxal. (R)-Lactaldehyde + NAD+ <=> Methylglyoxal + NADH + H+ (R02527, EC 1.1.1.79). Catalysed by glyoxylate/hydroxypyruvate reductase: 109864934, 109905102, 116360193, grhprb.
- (R)-S-Lactoylglutathione <=> Methylglyoxal. (R)-S-Lactoylglutathione <=> Glutathione + Methylglyoxal (R02530, EC 4.4.1.5). Catalysed by lactoylglutathione lyase: 109866348, glo1 (109895571), 109900906.
- Prostaglandin F2alpha <=> Prostaglandin E2. Prostaglandin F2alpha + NADP+ <=> Prostaglandin E2 + NADPH + H+ (R02581, EC 1.1.1.184, 1.1.1.189). Catalysed by carbonyl reductase 1: 109874436, cbr1, 109903150, cbr1l.
- Prostaglandin E2 <=> Prostaglandin H2. Prostaglandin H2 <=> Prostaglandin E2 (R02265, EC 5.3.99.3). Catalysed by microsomal prostaglandin-E synthase 2: 109868705, ptgesl (109878057); microsomal prostaglandin-E synthase 1: ptges (109868621), 109874417; cytosolic prostaglandin-E synthase: 109869059, 109869255, 109907788, 109908333.
- N-Trimethyl-2-aminoethylphosphonate <=> CMP-N-trimethyl-2-aminoethylphosphonate. CTP + N-Trimethyl-2-aminoethylphosphonate <=> Diphosphate + CMP-N-trimethyl-2-aminoethylphosphonate (R02590, EC 2.7.7.15). Catalysed by choline-phosphate cytidylyltransferase: 109878523.
- CMP-N-trimethyl-2-aminoethylphosphonate <=> Diacylglyceryl-N-trimethyl-2-aminoethylphosphonate. CMP-N-trimethyl-2-aminoethylphosphonate + 1,2-Diacyl-sn-glycerol <=> CMP + Diacylglyceryl-N-trimethyl-2-aminoethylphosphonate (R04922, EC 2.7.8.2). Catalysed by diacylglycerol cholinephosphotransferase: 109896668, chpt1.
- beta-D-Fructose 2,6-bisphosphate <=> beta-D-Fructose 6-phosphate. beta-D-Fructose 2,6-bisphosphate + H2O <=> beta-D-Fructose 6-phosphate + Orthophosphate (R02731, EC 3.1.3.46). Catalysed by 6-phosphofructo-2-kinase / fructose-2,6-biphosphatase 3: pfkfb3 (109879963), 109910352; fructose-2,6-bisphosphatase: 109864320, tigara (109867207), tigarb (109896685).
- beta-D-Fructose 6-phosphate <=> alpha-D-Glucose 6-phosphate. alpha-D-Glucose 6-phosphate <=> beta-D-Fructose 6-phosphate (R02740, EC 5.3.1.9). Catalysed by glucose-6-phosphate isomerase: gpia, 109881357, gpib.
- 2-Deoxy-D-ribose 1-phosphate <=> 2-Deoxy-D-ribose 5-phosphate (R02749, EC 5.4.2.7). Catalysed by phosphoglucomutase / phosphopentomutase: pgm2, 116362654.
- 2-Deoxy-D-ribose 5-phosphate <=> D-Glyceraldehyde 3-phosphate. 2-Deoxy-D-ribose 5-phosphate <=> D-Glyceraldehyde 3-phosphate + Acetaldehyde (R01066, EC 4.1.2.4). Catalysed by deoxyribose-phosphate aldolase: 109882147, 116371865.
- 2-Deoxy-D-ribose 5-phosphate <=> Deoxyribose. 2-Deoxy-D-ribose 5-phosphate + ADP <=> Deoxyribose + ATP (R02750, EC 2.7.1.15). Catalysed by ribokinase: rbks.
- 3-Oxoacyl-[acyl-carrier protein] <=> (3R)-3-Hydroxyacyl-[acyl-carrier protein]. (3R)-3-Hydroxyacyl-[acyl-carrier protein] + NADP+ <=> 3-Oxoacyl-[acyl-carrier protein] + NADPH + H+ (R02767, EC 1.1.1.-). Catalysed by carbonyl reductase 4 / 3-oxoacyl-[acyl-carrier protein] reductase beta subunit: cbr4.
- (3R)-3-Hydroxyacyl-[acyl-carrier protein] <=> trans-2,3-Dehydroacyl-[acyl-carrier protein]. (3R)-3-Hydroxyacyl-[acyl-carrier protein] <=> trans-2,3-Dehydroacyl-[acyl-carrier protein] + H2O (R10208, EC 4.2.1.-). Catalysed by 3-hydroxyacyl-thioester dehydratase, animal type: htd2.
- P1,P4-Bis(5'-xanthosyl) tetraphosphate <=> XTP. P1,P4-Bis(5'-xanthosyl) tetraphosphate + H2O <=> XTP + Xanthosine 5'-phosphate (R02805, EC 3.6.1.17). Catalysed by bis(5'-nucleosidyl)-tetraphosphatase: nudt2.
- XTP <=> Xanthosine 5'-phosphate. XTP + H2O <=> Xanthosine 5'-phosphate + Diphosphate (R02720, EC 3.6.1.66). Catalysed by XTP/dITP diphosphohydrolase: itpa.
- 21-Deoxycortisol <=> Cortisol. 21-Deoxycortisol + [Reduced NADPH---hemoprotein reductase] + Oxygen <=> Cortisol + [Oxidized NADPH---hemoprotein reductase] + H2O (R02838, EC 1.14.14.16). Catalysed by steroid 21-monooxygenase: 109900152, 116365614.
- 5-Hydroxyindoleacetaldehyde <=> Serotonin. Serotonin + H2O + Oxygen <=> 5-Hydroxyindoleacetaldehyde + Ammonia + Hydrogen peroxide (R02908, EC 1.4.3.4). Catalysed by monoamine oxidase: 109868164, 109870689, maoa.
- Pantetheine <=> Pantetheine 4'-phosphate. ATP + Pantetheine <=> ADP + Pantetheine 4'-phosphate (R02971, EC 2.7.1.33). Catalysed by type II pantothenate kinase: pank1b, pank1a, 109870392, 109879790, 109880872.
- Leukotriene B4 <=> Leukotriene A4. Leukotriene A4 + H2O <=> Leukotriene B4 (R03057, EC 3.3.2.6). Catalysed by leukotriene-A4 hydrolase: 109864355, 109896797.
- Leukotriene A4 <=> 5(S)-HPETE. 5(S)-HPETE <=> Leukotriene A4 + H2O (R03058, EC 1.13.11.34). Catalysed by arachidonate 5-lipoxygenase: 109890066, 109899823.
- 5(S)-HPETE <=> Arachidonate. Arachidonate + Oxygen <=> 5(S)-HPETE (R01595, EC 1.13.11.34). Catalysed by arachidonate 5-lipoxygenase: 109890066, 109899823.
- 5(S)-HPETE <=> 5(S)-HETE. 2 Glutathione + 5(S)-HPETE <=> Glutathione disulfide + 5(S)-HETE + H2O (R07034, EC 1.11.1.12). Catalysed by phospholipid-hydroperoxide glutathione peroxidase: gpx4a.
- Leukotriene C4 <=> Leukotriene A4. Leukotriene A4 + Glutathione <=> Leukotriene C4 (R03059, EC 4.4.1.20). Catalysed by leukotriene-C4 synthase: ltc4s (109905259).
- 3-Mercaptolactate <=> Mercaptopyruvate. 3-Mercaptolactate + NAD+ <=> Mercaptopyruvate + NADH + H+ (R03104, EC 1.1.1.27). Catalysed by L-lactate dehydrogenase: 109864373, 109867497, ldha, ldhbb, 109889702, 109896813.
- N-Formyl-L-aspartate <=> L-Aspartate. N-Formyl-L-aspartate + H2O <=> Formate + L-Aspartate (R00526, EC 3.5.1.15). Catalysed by aspartoacylase: aspa.
- 4-Trimethylammoniobutanal <=> 4-Trimethylammoniobutanoate. 4-Trimethylammoniobutanal + NAD+ + H2O <=> 4-Trimethylammoniobutanoate + NADH + H+ (R03283, EC 1.2.1.3, 1.2.1.47). Catalysed by aldehyde dehydrogenase (NAD+): aldh3a2b, 109876466, 109876471, 109883854, aldh16a1, 109901850, 109905018, 109907444; aldehyde dehydrogenase family 9 member A1: aldh9a1b, 109902815; aldehyde dehydrogenase family 7 member A1: aldh7a1.
- 4-Trimethylammoniobutanoate <=> Carnitine. 4-Trimethylammoniobutanoate + 2-Oxoglutarate + Oxygen <=> Carnitine + Succinate + CO2 (R02397, EC 1.14.11.1). Catalysed by gamma-butyrobetaine dioxygenase: 109885080, 109895543.
- Pseudouridine <=> Pseudouridine 5'-phosphate. ATP + Pseudouridine <=> ADP + Pseudouridine 5'-phosphate (R03315, EC 2.7.1.83). Catalysed by pseudouridylate synthase / pseudouridine kinase: zgc:136858.
- D-myo-Inositol 1,3-bisphosphate <=> Inositol 1-phosphate. D-myo-Inositol 1,3-bisphosphate + H2O <=> Inositol 1-phosphate + Orthophosphate (R03330, EC 3.1.3.64). Catalysed by myotubularin: 109881863, 109896872.
- Protein lysine <=> Procollagen 5-hydroxy-L-lysine. Protein lysine + 2-Oxoglutarate + Oxygen <=> Procollagen 5-hydroxy-L-lysine + Succinate + CO2 (R03376, EC 1.14.11.4). Catalysed by procollagen-lysine,2-oxoglutarate 5-dioxygenase 1: plod1a (109907903); procollagen-lysine,2-oxoglutarate 5-dioxygenase 2: plod2 (109882381), 109885636; lysyl hydroxylase/galactosyltransferase/glucosyltransferase: plod3 (109886259).
- Procollagen 5-hydroxy-L-lysine <=> 5-(D-Galactosyloxy)-L-lysine-procollagen. UDP-alpha-D-galactose + Procollagen 5-hydroxy-L-lysine <=> UDP + 5-(D-Galactosyloxy)-L-lysine-procollagen (R03380, EC 2.4.1.50). Catalysed by collagen beta-1,O-galactosyltransferase: cercam (109868586), 109871829, 109892347, 109893165, 109897253, 109897892, colgalt2b (109902553); lysyl hydroxylase/galactosyltransferase/glucosyltransferase: plod3.
- L-Hydroxylysine <=> 5-Phosphooxy-L-lysine. GTP + L-Hydroxylysine <=> GDP + 5-Phosphooxy-L-lysine (R03378, EC 2.7.1.81). Catalysed by hydroxylysine kinase: hykk.2 (109889018).
- 5-Phosphooxy-L-lysine <=> L-2-Aminoadipate 6-semialdehyde. 5-Phosphooxy-L-lysine + H2O <=> L-2-Aminoadipate 6-semialdehyde + Ammonia + Orthophosphate (R10270, EC 4.2.3.134). Catalysed by 5-phosphonooxy-L-lysine phospho-lyase: phykpl (109864600).
- 1-(1-Alkenyl)-sn-glycero-3-phosphoethanolamine <=> sn-Glycero-3-phosphoethanolamine. 1-(1-Alkenyl)-sn-glycero-3-phosphoethanolamine + H2O <=> Aldehyde + sn-Glycero-3-phosphoethanolamine (R03415, EC 3.3.2.2). Catalysed by alkenylglycerophosphocholine hydrolase: tmem86a (109867201), tmem86b (109876544).
- N6,N6,N6-Trimethyl-L-lysine <=> (3S)-3-Hydroxy-N6,N6,N6-trimethyl-L-lysine. N6,N6,N6-Trimethyl-L-lysine + 2-Oxoglutarate + Oxygen <=> (3S)-3-Hydroxy-N6,N6,N6-trimethyl-L-lysine + Succinate + CO2 (R03451, EC 1.14.11.8). Catalysed by trimethyllysine dioxygenase: 109873436, tmlhe (109873804).
- 1D-myo-Inositol 3,4,5,6-tetrakisphosphate <=> 1D-myo-Inositol 1,3,4,5,6-pentakisphosphate. ATP + 1D-myo-Inositol 3,4,5,6-tetrakisphosphate <=> ADP + 1D-myo-Inositol 1,3,4,5,6-pentakisphosphate (R03479, EC 2.7.1.134). Catalysed by inositol-1,3,4-trisphosphate 5/6-kinase / inositol-tetrakisphosphate 1-kinase: 109894462, itpk1a, 109904093, 109906063.
- Phylloquinone <=> Vitamin K1 epoxide. Phylloquinone + Oxidized dithiothreitol + H2O <=> Vitamin K1 epoxide + Dithiothreitol (R03511, EC 1.17.4.4). Catalysed by vitamin-K-epoxide reductase (warfarin-sensitive): vkorc1l1 (109873325), vkorc1 (109888802), 109893037.
- Vitamin K1 epoxide <=> Phylloquinol. Gla protein + Vitamin K1 epoxide + H2O <=> Gla protein precursor + Phylloquinol + CO2 + Oxygen (R05144, EC 4.1.1.90). Catalysed by vitamin K-dependent gamma-carboxylase: ggcx (109873963).
- 2-Hydroxyglutarate <=> 2-Oxoglutarate. 2-Hydroxyglutarate + FAD <=> 2-Oxoglutarate + FADH2 (R03534, EC 1.1.99.2). Catalysed by 2-hydroxyglutarate dehydrogenase: l2hgdh (109894633).
- Carbamate <=> Carbamoyl phosphate. ATP + Carbamate <=> ADP + Carbamoyl phosphate (R01395, EC 6.3.5.5). Catalysed by carbamoyl-phosphate synthase / aspartate carbamoyltransferase / dihydroorotase: cad, 109900780.
- L-Selenocysteine <=> L-Alanine + Hydrogen selenide. L-Selenocysteine + Reduced acceptor <=> Hydrogen selenide + L-Alanine + Acceptor (R03599, EC 4.4.1.16). Catalysed by selenocysteine lyase: scly (109879895).
- Hydrogen selenide <=> Selenophosphoric acid. ATP + Hydrogen selenide + H2O <=> AMP + Selenophosphoric acid + Orthophosphate (R03595, EC 2.7.9.3). Catalysed by selenide, water dikinase: 109867452, 109881205, sephs1 (109889421).
- Selenophosphoric acid <=> L-Selenocysteinyl-tRNA(Sec). O-Phosphoseryl-tRNA(Sec) + Selenophosphoric acid + H2O <=> L-Selenocysteinyl-tRNA(Sec) + 2 Orthophosphate (R08224, EC 2.9.1.2). Catalysed by O-phospho-L-seryl-tRNASec:L-selenocysteinyl-tRNA synthase: sepsecs (109896839).
- Linoleate <=> Phosphatidylcholine. Phosphatidylcholine + H2O <=> 1-Acyl-sn-glycero-3-phosphocholine + Linoleate (R07064, EC 3.1.1.4). Catalysed by secretory phospholipase A2: 109865954, 109877064, pla2g1b, 109878434, 109879864, 109881937, pla2g12b, 109889298, pla2g3, 109892249, 109895093, 109897603, 109904849, 109909428, 116358891, 116364344; phospholipase B1, membrane-associated: 109866435, 109900910, si:dkey-177p2.18, 116374729; cytosolic phospholipase A2: pla2g4aa, pla2g4f.1, 109898161, 109899096, pla2g4ab, 109906823, 116354066; calcium-independent phospholipase A2: 109884205, 116352991; HRAS-like suppressor 3: 109874224, 109879827, 109887793, plaat1l, 109910276, 116353333.
- Glutaminyl-tRNA <=> L-Glutamine. ATP + L-Glutamine + tRNA(Gln) <=> AMP + Diphosphate + Glutaminyl-tRNA (R03652, EC 6.1.1.18). Catalysed by glutaminyl-tRNA synthetase: qars1 (109869188).
- L-Dopachrome <=> 5,6-Dihydroxyindole-2-carboxylate (R03673, EC 5.3.3.12). Catalysed by dopachrome tautomerase: 109871377, 109902627, 109904283.
- 5,6-Dihydroxyindole-2-carboxylate <=> 5,6-Indolequinone-2-carboxylic acid. 2 5,6-Dihydroxyindole-2-carboxylate + Oxygen <=> 2 5,6-Indolequinone-2-carboxylic acid + 2 H2O (R08965, EC 1.14.18.-). Catalysed by tyrosinase-related protein 1: 109884076, 109897031, 109906843, 116372534.
- 5,6-Dihydroxyindole <=> Indole-5,6-quinone. 2 5,6-Dihydroxyindole + Oxygen <=> 2 Indole-5,6-quinone + 2 H2O (R04884, EC 1.14.18.1). Catalysed by tyrosinase: 109908450, tyr.
- 2-Dehydro-3-deoxy-L-fuconate <=> L-Fuconate. L-Fuconate <=> 2-Dehydro-3-deoxy-L-fuconate + H2O (R03688, EC 4.2.1.68). Catalysed by L-fuconate dehydratase: enosf1 (109908784).
- Aminoacetone <=> Methylglyoxal. Aminoacetone + H2O + Oxygen <=> Methylglyoxal + Ammonia + Hydrogen peroxide (R02529, EC 1.4.3.21, 1.4.3.4). Catalysed by monoamine oxidase: 109868164, 109870689, maoa; primary-amine oxidase: 109898547, 109898551.
- Linoleoyl-CoA <=> gamma-Linolenoyl-CoA. Linoleoyl-CoA + 2 Ferrocytochrome b5 + Oxygen + 2 H+ <=> gamma-Linolenoyl-CoA + 2 Ferricytochrome b5 + 2 H2O (R03814, EC 1.14.19.3). Catalysed by acyl-CoA 6-desaturase (Delta-6 desaturase): 109884127, 109884128, 109886014, 109898183.
- Phylloquinone <=> Phylloquinol. Phylloquinone + NADH + H+ <=> Phylloquinol + NAD+ (R03816, EC 1.6.5.2). Catalysed by NAD(P)H dehydrogenase (quinone): 109885081, 109885082.
- Tryparedoxin <=> Tryparedoxin disulfide. 2'-Deoxyribonucleoside diphosphate + Tryparedoxin disulfide + H2O <=> Ribonucleoside diphosphate + Tryparedoxin (R08363, EC 1.17.4.1). Catalysed by ribonucleoside-diphosphate reductase subunit M1: 109875646, 109892668; ribonucleoside-diphosphate reductase subunit M2: rrm2, 109900601, rrm2b.
- Protein lysine <=> Protein N6-methyl-L-lysine. Protein lysine + S-Adenosyl-L-methionine <=> Protein N6-methyl-L-lysine + S-Adenosyl-L-homocysteine (R03875, EC 2.1.1.354, 2.1.1.355, 2.1.1.356, 2.1.1.357, 2.1.1.359, 2.1.1.360, 2.1.1.361, 2.1.1.364, 2.1.1.367, 2.1.1.370, 2.1.1.371, 2.1.1.60). Catalysed by [histone H3]-lysine9 N-methyltransferase (ecotropic virus integration site 1 protein): 109905594, mecom (109909385); [histone H3]-lysine4 N-trimethyltransferase ASH1L: 109882336, 109882341, 109903805, ash1l (109907687); [histone H3]-lysine4 N-trimethyltransferase MLL1: 109905387, 109908869; [histone H3]-lysine4 N-trimethyltransferase MLL2: kmt2d (109869140), 109878425; [histone H3]-lysine4 N-trimethyltransferase MLL3: 109871531, 109875158, 109899297, kmt2ca (109909640); [histone H3]-lysine4 N-trimethyltransferase MLL5: 109864517, kmt2e (109885967); [histone H3]-lysine9 N-trimethyltransferase SUV39H: 109869445, 109907876, 109908559; [histone H3]-lysine9 N-trimethyltransferase EHMT: 109868032, ehmt1b (109873685), ehmt1a (109877723), 109903715, ehmt2 (109907615); [histone H3]-lysine4 N-trimethyltransferase SETD1: setd1ba (109868353), 109873484, 109878662, 109892528, setd1a (116375924); [histone H3]-lysine36 N-trimethyltransferase: setd2 (109882680); [histone H3]-lysine36 N-dimethyltransferase NSD2: nsd2 (109880778), 109885984; [histone H3]-lysine4 N-dimethyltransferase / [histone H3]-lysine27 N-dimethyltransferase: 109881240, 109894919; [histone H3]-lysine4/36 N-trimethyltransferase SMYD: 109866615, 109867980, 109874027, 109885002, smyd1b (109896149), smyd3 (109903900); [histone H3]-lysine79 N-trimethyltransferase: 109897856, 109902511; [histone H4]-lysine20 N-methyltransferase SETD8: 109868488, kmt5ab (109880068), 109892437; [histone H3]-lysine27 N-trimethyltransferase EZH2: ezh2 (109909923); [histone H3]-lysine4 N-methyltransferase: setd7 (109864768); [histone H3]-lysine9 N-trimethyltransferase PRDM2: prdm2b (109890898), 109898428, prdm2a (109907953); [histone H3]-lysine36 N-dimethyltransferase SETMAR: 109898049; [histone H3]-lysine4 N-trimethyltransferase MLL4: 109900891, kmt2bb (109901820), 109903796, 109907621; [histone H3]-lysine36 N-dimethyltransferase NSD1: 109873277, 109878333, 109880548, 109892779; [histone H3]-lysine27 N-trimethyltransferase EZH1: 109891924, 109898438; [histone H3]-lysine9 N-trimethyltransferase SETDB2: 109883463, 116368086; calmodulin-lysine N-methyltransferase: camkmt (109870539); [histone H4]-lysine20 N-methyltransferase PRDM6: prdm6 (109874149); [histone H3]-lysine4 N-trimethyltransferase PRDM7/9: 109870190, 109879688, 109905914; [histone H3]-lysine9 N-methyltransferase: 109883894, prdm16 (109906987).
